# Propanoate metabolism - Azotobacter vinelandii CA6
KEGG pathway avd00640
Organism: Azotobacter vinelandii CA6 (Prokaryotes > Bacteria > other Gammaproteobacteria > Azotobacter)
Projected from a reference pathway through KEGG orthologs, so not all of it need apply to this organism.
Class: Metabolism > Carbohydrate metabolism

Methylcitrate cycle (module M00982, complete in this genome):
1. Oxaloacetate + Propanoyl-CoA <=> 2-Methylcitrate. 2-Methylcitrate + CoA <=> Propanoyl-CoA + Oxaloacetate + H2O (R00931, EC 2.3.3.5). Catalysed by 2-methylcitrate synthase: prpC (AvCA6_23220).
2. 2-Methylcitrate => 2-Methyl-trans-aconitate. 2-Methylcitrate <=> 2-Methyl-trans-aconitate + H2O (R11263, EC 4.2.1.117). Catalysed by 2-methylcitrate dehydratase (2-methyl-trans-aconitate forming): acnD (AvCA6_23230).
3. 2-Methyl-trans-aconitate <=> (Z)-But-2-ene-1,2,3-tricarboxylate (R11264, EC 5.3.3.-). Catalysed by 2-methylaconitate isomerase: prpF (AvCA6_23250).
4. (Z)-But-2-ene-1,2,3-tricarboxylate <=> (2S,3R)-3-Hydroxybutane-1,2,3-tricarboxylate. (2S,3R)-3-Hydroxybutane-1,2,3-tricarboxylate <=> (Z)-But-2-ene-1,2,3-tricarboxylate + H2O (R04425, EC 4.2.1.99). Catalysed by aconitate hydratase 2 / 2-methylisocitrate dehydratase: acnB (AvCA6_23470).
5. (2S,3R)-3-Hydroxybutane-1,2,3-tricarboxylate <=> Succinate. (2S,3R)-3-Hydroxybutane-1,2,3-tricarboxylate <=> Pyruvate + Succinate (R00409, EC 4.1.3.30). Catalysed by methylisocitrate lyase: prpB (AvCA6_23210).
6. Succinate => Fumarate. Quinone + Succinate <=> Hydroquinone + Fumarate (R02164, EC 1.3.5.1). Catalysed by succinate dehydrogenase flavoprotein subunit: sdhA (AvCA6_29790); succinate dehydrogenase iron-sulfur subunit: sdhB (AvCA6_29780); succinate dehydrogenase cytochrome b subunit: sdhC (AvCA6_29810); succinate dehydrogenase membrane anchor subunit: sdhD (AvCA6_29800).
7. Fumarate => (S)-Malate. (S)-Malate <=> Fumarate + H2O (R01082, EC 4.2.1.2). Catalysed by fumarate hydratase, class I: fumB (AvCA6_38440); fumarate hydratase, class II: fumC (AvCA6_27180), fumC2 (AvCA6_34880).
8. (S)-Malate => Oxaloacetate. (S)-Malate + Quinone <=> Oxaloacetate + Hydroquinone (R00361, EC 1.1.5.4). Catalysed by malate dehydrogenase (quinone): mqo (AvCA6_04080), mqo2 (AvCA6_41330).

Further reactions:
  Propenoyl-CoA <=> 3-Hydroxypropionyl-CoA. 3-Hydroxypropionyl-CoA <=> Propenoyl-CoA + H2O (R03045, EC 4.2.1.17). Catalysed by enoyl-CoA hydratase: AvCA6_10710; 3-hydroxyacyl-CoA dehydrogenase / enoyl-CoA hydratase / 3-hydroxybutyryl-CoA epimerase / enoyl-CoA isomerase: fadB (AvCA6_14440), fadB2 (AvCA6_16390).
  3-Oxopropanoate => Acetyl-CoA. 3-Oxopropanoate + CoA + NAD+ <=> Acetyl-CoA + CO2 + NADH + H+ (R00705, EC 1.2.1.18, 1.2.1.27). Catalysed by malonate-semialdehyde dehydrogenase (acetylating) / methylmalonate-semialdehyde dehydrogenase: mmsA (AvCA6_13890), iolA (AvCA6_50080), AvCA6_10720.
  3-Oxopropanoate => Acetyl-CoA. 3-Oxopropanoate + CoA + NADP+ <=> Acetyl-CoA + CO2 + NADPH + H+ (R00706, EC 1.2.1.18). Catalysed by malonate-semialdehyde dehydrogenase (acetylating) / methylmalonate-semialdehyde dehydrogenase: mmsA, iolA, AvCA6_10720.
  Propanoyl-CoA <=> Propionyladenylate. Propionyladenylate + CoA <=> AMP + Propanoyl-CoA (R00926, EC 6.2.1.1, 6.2.1.17). Catalysed by acetyl-CoA synthetase: acsA1 (AvCA6_34530), acsA2 (AvCA6_42750); propionyl-CoA synthetase: AvCA6_10660.
  Propionyladenylate <=> Propanoate. ATP + Propanoate <=> Diphosphate + Propionyladenylate (R01354, EC 6.2.1.1, 6.2.1.17). Catalysed by acetyl-CoA synthetase: acsA1, acsA2; propionyl-CoA synthetase: AvCA6_10660.
  Propanoyl phosphate <=> Propanoyl-CoA. Propanoyl-CoA + Orthophosphate <=> Propanoyl phosphate + CoA (R00921, EC 2.3.1.8). Catalysed by phosphate acetyltransferase: pta-3 (AvCA6_44020); phosphate acetyltransferase: pta-2 (AvCA6_41130), pta-1 (AvCA6_34550).
  Thiamin diphosphate + 2-Oxobutanoate => 2-(alpha-Hydroxypropyl)thiamine diphosphate. 2-Oxobutanoate + Thiamin diphosphate <=> 2-(alpha-Hydroxypropyl)thiamine diphosphate + CO2 (R10996, EC 1.2.4.4). Catalysed by 2-oxoisovalerate dehydrogenase E1 component subunit alpha: AvCA6_10770; 2-oxoisovalerate dehydrogenase E1 component subunit beta: AvCA6_10780.
  2-(alpha-Hydroxypropyl)thiamine diphosphate + Enzyme N6-(lipoyl)lysine <=> Enzyme N6-(S-propyldihydrolipoyl)lysine + Thiamin diphosphate (R10997, EC 1.2.4.4). Catalysed by 2-oxoisovalerate dehydrogenase E1 component subunit alpha: AvCA6_10770; 2-oxoisovalerate dehydrogenase E1 component subunit beta: AvCA6_10780.
  Enzyme N6-(S-propyldihydrolipoyl)lysine => Enzyme N6-(dihydrolipoyl)lysine + Propanoyl-CoA. Propanoyl-CoA + Enzyme N6-(dihydrolipoyl)lysine <=> CoA + Enzyme N6-(S-propyldihydrolipoyl)lysine (R10998, EC 2.3.1.168). Catalysed by 2-oxoisovalerate dehydrogenase E2 component (dihydrolipoyl transacylase): AvCA6_10790.
  Enzyme N6-(dihydrolipoyl)lysine => Enzyme N6-(lipoyl)lysine. Enzyme N6-(dihydrolipoyl)lysine + NAD+ <=> Enzyme N6-(lipoyl)lysine + NADH + H+ (R07618, EC 1.8.1.4). Catalysed by dihydrolipoyl dehydrogenase: lpdA (AvCA6_29750).
  Propanoate <=> Propanoyl phosphate. ATP + Propanoate <=> ADP + Propanoyl phosphate (R01353, EC 2.7.2.1). Catalysed by acetate kinase: ackA-2 (AvCA6_41120), ackA-1 (AvCA6_34560), ackA-3 (AvCA6_44030).
  Propenoyl-CoA => Propanoyl-CoA. Propanoyl-CoA + NADP+ <=> Propenoyl-CoA + NADPH + H+ (R00919, EC 1.3.1.-). Catalysed by acrylyl-CoA reductase (NADPH): AvCA6_24770, AvCA6_18460.
  3-Oxopropanoate <=> beta-Alanine. L-Alanine + 3-Oxopropanoate <=> Pyruvate + beta-Alanine (R00907, EC 2.6.1.18). Catalysed by beta-alanine--pyruvate transaminase: AvCA6_22800.
  Acetyl-CoA => Malonyl-CoA. ATP + Acetyl-CoA + HCO3- <=> ADP + Orthophosphate + Malonyl-CoA (R00742, EC 6.4.1.2). Catalysed by acetyl-CoA carboxylase, biotin carboxylase subunit: accC (AvCA6_06950); acetyl-CoA carboxylase carboxyl transferase subunit alpha: accA (AvCA6_38830); acetyl-CoA carboxylase carboxyl transferase subunit beta: accD (AvCA6_34190); acetyl-CoA carboxylase biotin carboxyl carrier protein: accB (AvCA6_06960).
  (S)-Methylmalonate semialdehyde => Propanoyl-CoA. (S)-Methylmalonate semialdehyde + CoA + NAD+ <=> Propanoyl-CoA + CO2 + NADH + H+ (R00935, EC 1.2.1.27). Catalysed by malonate-semialdehyde dehydrogenase (acetylating) / methylmalonate-semialdehyde dehydrogenase: mmsA, iolA, AvCA6_10720.
  Succinate <=> Succinyl-CoA. ATP + Succinate + CoA <=> ADP + Orthophosphate + Succinyl-CoA (R00405, EC 6.2.1.5). Catalysed by succinyl-CoA synthetase alpha subunit: sucC (AvCA6_29730); succinyl-CoA synthetase beta subunit: AvCA6_29740.
  Hydroxyacetone => Propane-1,2-diol. Propane-1,2-diol + NAD+ <=> Hydroxyacetone + NADH + H+ (R10717, EC 1.1.1.6). Catalysed by glycerol dehydrogenase: AvCA6_39990.
  (S)-Lactaldehyde <=> Methylglyoxal. (S)-Lactaldehyde + NAD+ <=> Methylglyoxal + NADH + H+ (R10715, EC 1.1.1.6). Catalysed by glycerol dehydrogenase: AvCA6_39990.

Modules complete in this genome:
  Methylcitrate cycle (M00982)
